One subsystem of blankName (saracardoso/Metabolic_Models), a genome-scale metabolic model of Homo sapiens: 40 reactions and 81 genes.

reaction | equation | compartment | EC | gene rule | PMID
MAR03905 | ethanol + NAD+ -> acetaldehyde + H+ + NADH | cytosol | 1.1.1.1, 1.1.1.71 | ADHFE1 or ADH6 or PTGR3 or ADH1A or ADH7 or ADH1B or ADH5 or ADH4 or ADH1C | 10868354, 12491384, 12818203, 14674758, 15289102, 15299346, 15327949, 15682493, 15713978 Closed in the default model.
MAR04283 | acetaldehyde + H2O + NADP+ -> acetate + 2 H+ + NADPH | cytosol | 1.2.1.5 | ALDH3B1 or ALDH3A1 or ALDH3B2 or ALDH1A3 | 16411662, 2060039, 7779080, 8155713, 8605195, 9228057 Closed in the default model.
MAR04097 | acetate + ATP + CoA -> acetyl-CoA + AMP + PPi | cytosol | 6.2.1.1 | ACSS2 | 10843999, 11150295, 2884217, 4737256, 5995
MAR04133 | acetate + ATP + H+ -> acetyl adenylate + PPi | cytosol | 6.2.1.1 | ACSS2 | 10843999, 14086739, 238571, 2901103
MAR04108 | acetyl adenylate + CoA -> acetyl-CoA + AMP + H+ | cytosol | 6.2.1.1 | ACSS2 | 10843999, 14086739, 238571, 2901103
MAR03907 | ethanol + NADP+ -> acetaldehyde + H+ + NADPH | cytosol | 1.1.1.2 | AKR1A1 | -
MAR04137 | CoA + NAD+ + pyruvate -> acetyl-CoA + CO2 + NADH | mitochondria | 1.2.4.1, 2.3.1.12, 1.8.1.4, 1.2.1.51 | DLD and PDHX and (PDHA1 or PDHA2) and DLAT and PDHB | 11079566, 2643922, 8548923, 2249846 Closed in the default model.
MAR04281 | H+ + NADH + pyruvate <-> L-lactate + NAD+ | peroxisome | 1.1.1.27 | LDHB or LDHA or UEVLD or LDHC or LDHAL6A or LDHAL6B | 12042361, 17045662, 7449128, 9927705
MAR08357 | acetaldehyde + H2O + NAD+ -> acetate + 2 H+ + NADH | mitochondria | 1.2.1.3 | ALDH3A2 or ALDH2 or ALDH1B1 or ALDH9A1 or ALDH7A1 | -
MAR04099 | acetate + ATP + CoA -> acetyl-CoA + AMP + PPi | mitochondria | 6.2.1.1 | ACSS3 or ACSS1 | 10843999, 11150295, 2884217, 4737256, 5995 Closed in the default model.
MAR04360 | H2O + methylglyoxal + NADP+ -> 2 H+ + NADPH + pyruvate | cytosol | 1.2.1.49 | PTGR3 | 20958, 4383524, 4391087, 6014, 7107625, 7107626, 7144586, 7763257, 7993370
MAR04388 | H+ + NADH + pyruvate -> L-lactate + NAD+ | cytosol | 1.1.1.27 | LDHB or LDHA or UEVLD or LDHC or LDHAL6A or LDHAL6B | 12042361, 17045662, 7449128, 9927705 Closed in the default model.
MAR04363 | 2-phospho-D-glycerate <-> H2O + PEP | cytosol | 4.2.1.11 | ENO1 or ENO3 or ENO2 | 3536714, 7357031
MAR04358 | ADP + H+ + PEP -> ATP + pyruvate | cytosol | 2.7.1.40 | PKM or TMEM54 or PKLR or HCN3 | 1009117, 7154942 Closed in the default model.
MAR04365 | 2-phospho-D-glycerate -> 3-phospho-D-glycerate | cytosol | 5.4.2.11 | PGAM2 or PGAM1 or BPGM or PGAM4 | 2840859, 6322090, 9688259 Closed in the default model.
MAR04368 | 1,3-bisphospho-D-glycerate + ADP <-> 3-phospho-D-glycerate + ATP | cytosol | 2.7.2.3 | CRISP3 or PGK1 or MIA3 or PGK2 | 367367, 4203909
MAR04370 | 1,3-bisphospho-D-glycerate + H2O -> 3-phospho-D-glycerate + H+ + Pi | cytosol | 3.6.1.7 | ACYP1 or ACYP2 | -
MAR04371 | 1,3-bisphospho-D-glycerate -> 2,3-bisphospho-D-glycerate + H+ | cytosol | 5.4.2.1, 5.4.2.4 | PGAM2 or PGAM1 or BPGM or PGAM4 | -
MAR04372 | 2,3-bisphospho-D-glycerate + H2O -> 3-phospho-D-glycerate + Pi | cytosol | 3.1.3.13 | BPGM | - Closed in the default model.
MAR04373 | 1,3-bisphospho-D-glycerate + H+ + NADH <-> GAP + NAD+ + Pi | cytosol | 1.2.1.12 | GAPDHS or GAPDH | 12027953, 14993695, 3370218, 7144574
MAR04375 | DHAP + GAP <-> fructose-1,6-bisphosphate | cytosol | 4.1.2.13 | ALDOC or ALDOB or ALDOA or LOC112694756 | 10641038, 10797566, 12417303, 12676688, 1392515, 2752067
MAR04377 | fructose-1,6-bisphosphate + H2O -> fructose-6-phosphate + Pi | cytosol | 3.1.3.11 | FBP2 or FBP1 | 15295071, 214743, 3032541 Closed in the default model.
MAR04379 | ATP + fructose-6-phosphate -> ADP + fructose-1,6-bisphosphate + H+ | cytosol | 2.7.1.11 | PFKP or PFKL or PFKM | 12049998, 5667967
MAR04301 | fructose-6-phosphate + UTP -> fructose-1,6-bisphosphate + H+ + UDP | cytosol | 2.7.1.11 | PFKP or PFKL or PFKM or CFAP410 | 11945275, 4276999
MAR04381 | fructose-6-phosphate <-> glucose-6-phosphate | cytosol | 5.3.1.9 | GPI | 2272676, 2843500
MAR04396 | glucose-1-phosphate <-> glucose-6-phosphate | cytosol | 5.4.2.2, 5.4.2.5, 5.4.2.6, 5.2.2.2 | PGM1 or PGM5 or PGM2 | 600270
MAR07748 | beta-D-glucose-6-phosphate <-> glucose-6-phosphate | cytosol | 5.3.1.9 | GPI | -
MAR07749 | beta-D-glucose-6-phosphate <-> fructose-6-phosphate | cytosol | 5.3.1.9 | GPI | -
MAR04391 | DHAP <-> GAP | cytosol | 5.3.1.1 | TPI1 | 1168838, 15262334, 15522269, 1959537, 2339591
MAR04521 | glucose-6-phosphate + H2O -> glucose + Pi | endoplasmic reticulum | 3.1.3.9 | G6PC1 or G6PC3 or G6PC2 | 12101013, 12485600, 1662952, 6291517, 6321405, 6935637
MAR06410 | H+ + lipoamide + pyruvate -> CO2 + S-acetyldihydrolipoamide | mitochondria | 1.2.4.1 | (PDHA1 and PDHB) or (PDHA2 and PDHB) | 18032470, 2323578, 2748588
MAR06412 | CoA + S-acetyldihydrolipoamide -> acetyl-CoA + dihydrolipoamide | mitochondria | 2.3.1.12 | (DLD and PDHA1 and DLAT and PDHB) or (DLD and DLAT and PDHA2 and PDHB) | 12108679, 14741190
MAR07745 | beta-D-glucose <-> glucose | cytosol | 5.1.3.3 | GALM | -
MAR04394 | ATP + glucose -> ADP + glucose-6-phosphate + H+ | cytosol | 2.7.1.1, 2.7.1.2, 2.7.1.147 | GCK or HKDC1 or HK1 or ADPGK or HK2 or HK3 | 16906315, 7061426, 7150652, 8717435 Closed in the default model.
MAR07746 | ATP + beta-D-glucose -> ADP + beta-D-glucose-6-phosphate + H+ | cytosol | 2.7.1.1, 2.7.1.2 | GCK or HKDC1 or HK1 or HK2 or HK3 | - Closed in the default model.
MAR07747 | ADP + beta-D-glucose -> AMP + beta-D-glucose-6-phosphate + H+ | cytosol | 2.7.1.147 | ADPGK | -
MAR08360 | ethanol + H2O2 -> acetaldehyde + 2 H2O | peroxisome | 1.11.1.6 | CAT | -
MAR08757 | ethanol + H+ + NADPH + O2 -> acetaldehyde + 2 H2O + NADP+ | cytosol | - | CYP2E1 | - Closed in the default model.
Glycerol-3-Phosphate Dehydrogenase (FAD), Mitochondrial | FAD [mitochondria] + sn-glycerol-3-phosphate [cytosol] -> DHAP [cytosol] + FADH2 [mitochondria] | several | 1.1.99.5 | GPD2 | 11385633, 8549872
MAR04355 | DHAP + erythrose-4-phosphate -> sedoheptulose-1,7-bisphosphate | cytosol | 4.1.2.13 | ALDOC or ALDOB or ALDOA or LOC112694756 | 10214945, 2198022, 4052378, 4084320, 6952783

Subsystem: Glycolysis / Gluconeogenesis